Biosynthesis of nucleotide sugars - Pseudochaenichthys georgianus (South Georgia icefish)
KEGG pathway pgeo01250
Organism: Pseudochaenichthys georgianus (South Georgia icefish) (Eukaryotes > Animals > Fishes > other Teleostei)
Derived from the reference map by orthology, which does not show that the pathway is active here.
Class: Pathway map

CMP-Neu5Ac/Neu5Gc biosynthesis, animals, UDP-GlcNAc => CMP-Neu5Ac => CMP-Neu5Gc (module M00955, complete in this genome):
Step 1: UDP-N-acetyl-alpha-D-glucosamine => N-Acetyl-D-mannosamine. UDP-N-acetyl-alpha-D-glucosamine + H2O <=> N-Acetyl-D-mannosamine + UDP (R00414, EC 3.2.1.183). Catalysed by bifunctional UDP-N-acetylglucosamine 2-epimerase / N-acetylmannosamine kinase: gne (117439564).
Step 2: N-Acetyl-D-mannosamine => N-Acetyl-D-mannosamine 6-phosphate. ATP + N-Acetyl-D-mannosamine <=> ADP + N-Acetyl-D-mannosamine 6-phosphate (R02705, EC 2.7.1.60). Catalysed by bifunctional UDP-N-acetylglucosamine 2-epimerase / N-acetylmannosamine kinase: gne.
Step 3: N-Acetyl-D-mannosamine 6-phosphate => N-Acetylneuraminate 9-phosphate. N-Acetylneuraminate 9-phosphate + Orthophosphate <=> N-Acetyl-D-mannosamine 6-phosphate + Phosphoenolpyruvate + H2O (R04435, EC 2.5.1.56, 2.5.1.57). Catalysed by sialic acid synthase: nansa (117439291), 117450755.
Step 4: N-Acetylneuraminate 9-phosphate => N-Acetylneuraminate. N-Acetylneuraminate 9-phosphate + H2O <=> N-Acetylneuraminate + Orthophosphate (R01805, EC 3.1.3.29). Catalysed by N-acylneuraminate-9-phosphatase: nanp (117460030).
Step 5: N-Acetylneuraminate <=> CMP-N-acetylneuraminate. CTP + N-Acetylneuraminate <=> Diphosphate + CMP-N-acetylneuraminate (R01117, EC 2.7.7.43). Catalysed by N-acylneuraminate/3-deoxy-D-glycero-D-galacto-nononate cytidylyltransferase: cmasa (117463881).
Step 6: CMP-N-acetylneuraminate <=> CMP-N-glycoloylneuraminate. CMP-N-acetylneuraminate + 2 Ferrocytochrome b5 + Oxygen + 2 H+ <=> CMP-N-glycoloylneuraminate + 2 Ferricytochrome b5 + H2O (R01115, EC 1.14.18.2). Catalysed by CMP-N-acetylneuraminate monooxygenase: cmah (117439043).

UDP-GlcNAc biosynthesis, eukaryotes, Fru-6P => UDP-GlcNAc (module M00892, complete in this genome):
Step 1: D-Fructose 6-phosphate => D-Glucosamine 6-phosphate. L-Glutamine + D-Fructose 6-phosphate <=> L-Glutamate + D-Glucosamine 6-phosphate (R00768, EC 2.6.1.16). Catalysed by glutamine---fructose-6-phosphate transaminase (isomerizing): 117452461, gfpt2 (117453827).
Step 2: D-Glucosamine 6-phosphate => N-Acetyl-D-glucosamine 6-phosphate. Acetyl-CoA + D-Glucosamine 6-phosphate <=> CoA + N-Acetyl-D-glucosamine 6-phosphate (R02058, EC 2.3.1.4). Catalysed by glucosamine-phosphate N-acetyltransferase: gnpnat1 (117463788).
Step 3: N-Acetyl-D-glucosamine 6-phosphate <=> N-Acetyl-alpha-D-glucosamine 1-phosphate (R08193, EC 5.4.2.3). Catalysed by phosphoacetylglucosamine mutase: pgm3 (117439855).
Step 4: N-Acetyl-alpha-D-glucosamine 1-phosphate => UDP-N-acetyl-alpha-D-glucosamine. UTP + N-Acetyl-alpha-D-glucosamine 1-phosphate <=> Diphosphate + UDP-N-acetyl-alpha-D-glucosamine (R00416, EC 2.7.7.23). Catalysed by UDP-N-acetylglucosamine/UDP-N-acetylgalactosamine diphosphorylase: uap1 (117445901), uap1l1 (117455798).

UDP-Glc biosynthesis, Glc => UDP-Glc (module M00549, complete in this genome):
Step 1: alpha-D-Glucose => alpha-D-Glucose 6-phosphate. ATP + alpha-D-Glucose <=> ADP + alpha-D-Glucose 6-phosphate (R01786, EC 2.7.1.1, 2.7.1.2). Catalysed by hexokinase: 117439288, hk2 (117452095), 117458971; glucokinase: gck (117452731).
Step 2: alpha-D-Glucose 6-phosphate => D-Glucose 1-phosphate. D-Glucose 1-phosphate <=> alpha-D-Glucose 6-phosphate (R00959, EC 5.4.2.2). Catalysed by phosphoglucomutase: pgm1 (117445441), 117461780; phosphoglucomutase / phosphopentomutase: pgm2 (117445316).
Step 3: D-Glucose 1-phosphate => UDP-glucose. UTP + D-Glucose 1-phosphate <=> Diphosphate + UDP-glucose (R00289, EC 2.7.7.9). Catalysed by UTP--glucose-1-phosphate uridylyltransferase: 117443211, ugp2b (117459674).

GDP-Man biosynthesis, Man => GDP-Man (module M01015, complete in this genome):
Step 1: D-Mannose => D-Mannose 6-phosphate. ATP + D-Mannose <=> ADP + D-Mannose 6-phosphate (R01326, EC 2.7.1.1). Catalysed by hexokinase: 117439288, hk2, 117458971.
Step 2: D-Mannose 6-phosphate <=> D-Mannose 1-phosphate (R01818, EC 5.4.2.8). Catalysed by phosphomannomutase: 117451380, pmm2 (117455351).
Step 3: D-Mannose 1-phosphate => GDP-mannose. GTP + D-Mannose 1-phosphate <=> Diphosphate + GDP-mannose (R00885, EC 2.7.7.13). Catalysed by mannose-1-phosphate guanylyltransferase: gmppb (117447193), gmppaa (117466666).

UDP-Gal biosynthesis, Gal => UDP-Gal (module M00554, complete in this genome):
Step 1: alpha-D-Galactose => alpha-D-Galactose 1-phosphate. ATP + alpha-D-Galactose <=> ADP + alpha-D-Galactose 1-phosphate (R01092, EC 2.7.1.6). Catalysed by galactokinase: galk1 (117439138).
Step 2: alpha-D-Galactose 1-phosphate => UDP-alpha-D-galactose. UDP-glucose + alpha-D-Galactose 1-phosphate <=> D-Glucose 1-phosphate + UDP-alpha-D-galactose (R00955, EC 2.7.7.12). Catalysed by UDPglucose--hexose-1-phosphate uridylyltransferase: galt (117456613).

GDP-L-Fuc biosynthesis, GDP-Man => GDP-L-Fuc (module M01016, complete in this genome):
Step 1: GDP-mannose => GDP-4-dehydro-6-deoxy-D-mannose. GDP-mannose <=> GDP-4-dehydro-6-deoxy-D-mannose + H2O (R00888, EC 4.2.1.47). Catalysed by GDPmannose 4,6-dehydratase: gmds (117445804).
Step 2: GDP-4-dehydro-6-deoxy-D-mannose => GDP-L-fucose. GDP-L-fucose + NADP+ <=> GDP-4-dehydro-6-deoxy-D-mannose + NADPH + H+ (R05692, EC 1.1.1.271). Catalysed by GDP-L-fucose synthase: 117445370.

UDP-Xyl/L-Ara biosynthesis, UDP-Glc => UDP-Xyl => UDP-L-Ala (module M00997, partly present):
Step 1: UDP-glucose => UDP-glucuronate. UDP-glucose + H2O + 2 NAD+ <=> UDP-glucuronate + 2 NADH + 2 H+ (R00286, EC 1.1.1.22). Catalysed by UDPglucose 6-dehydrogenase: ugdh (117445209).
Step 2: UDP-glucuronate => UDP-D-xylose. UDP-glucuronate <=> UDP-D-xylose + CO2 (R01384, EC 4.1.1.35). Catalysed by UDP-glucuronate decarboxylase: uxs1 (117466654).
Step 3: UDP-D-xylose <=> UDP-L-arabinose. Reaction R01473. No gene is listed for this step.

UDP-GlcA biosynthesis, myo-inositol => GlcA => UDP-GlcA (module M00994, partly present):
Step 1: myo-Inositol => D-Glucuronate. myo-Inositol + Oxygen <=> D-Glucuronate + H2O (R01184, EC 1.13.99.1). Catalysed by inositol oxygenase: miox (117448064).
Step 2: D-Glucuronate => D-Glucuronate 1-phosphate. ATP + D-Glucuronate <=> ADP + D-Glucuronate 1-phosphate (R01476, EC 2.7.1.43). Catalysed by glucuronokinase: gkup (117456832).
Step 3: D-Glucuronate 1-phosphate => UDP-glucuronate. Reaction R01381. No gene is listed for this step.

Further reactions:
  dTDP-glucose => dTDP-4-oxo-6-deoxy-D-glucose. dTDP-glucose <=> dTDP-4-oxo-6-deoxy-D-glucose + H2O (R06513, EC 4.2.1.46). Catalysed by dTDP-glucose 4,6-dehydratase: 117457168.
  D-Fructose 6-phosphate <=> D-Mannose 6-phosphate. D-Mannose 6-phosphate <=> D-Fructose 6-phosphate (R00772, EC 5.3.1.8). Catalysed by mannose-6-phosphate isomerase: mpi (117448080).
  N-Acetyl-alpha-D-galactosamine 1-phosphate => UDP-N-acetyl-D-galactosamine. UTP + N-Acetyl-alpha-D-galactosamine 1-phosphate <=> Diphosphate + UDP-N-acetyl-D-galactosamine (R10183, EC 2.7.7.83). Catalysed by UDP-N-acetylglucosamine/UDP-N-acetylgalactosamine diphosphorylase: uap1, uap1l1.
  D-Mannose 6-phosphate => 3-Deoxy-D-glycero-D-galacto-non-2-ulopyranosonate 9-phosphate. Phosphoenolpyruvate + D-Mannose 6-phosphate + H2O <=> 3-Deoxy-D-glycero-D-galacto-non-2-ulopyranosonate 9-phosphate + Orthophosphate (R11439, EC 2.5.1.132). Catalysed by sialic acid synthase: nansa, 117450755.
  3-Deoxy-D-glycero-D-galacto-non-2-ulopyranosonate => CMP-3-deoxy-D-glycero-D-galacto-non-2-ulopyranosonate. CTP + 3-Deoxy-D-glycero-D-galacto-non-2-ulopyranosonate <=> Diphosphate + CMP-3-deoxy-D-glycero-D-galacto-non-2-ulopyranosonate (R11441, EC 2.7.7.92). Catalysed by N-acylneuraminate/3-deoxy-D-glycero-D-galacto-nononate cytidylyltransferase: cmasa.
  N-Acetyl-D-glucosamine => N-Acetyl-D-glucosamine 6-phosphate. ATP + N-Acetyl-D-glucosamine <=> ADP + N-Acetyl-D-glucosamine 6-phosphate (R01201, EC 2.7.1.59). Catalysed by N-acetylglucosamine kinase: nagk (117463318).
  UDP-glucose <=> UDP-alpha-D-galactose (R00291, EC 5.1.3.2). Catalysed by UDP-glucose 4-epimerase: gale (117467702).
  L-Fucose 1-phosphate => GDP-L-fucose. GTP + L-Fucose 1-phosphate <=> Diphosphate + GDP-L-fucose (R01951, EC 2.7.7.30). Catalysed by fucose-1-phosphate guanylyltransferase: fpgt (117445345).
  alpha-D-Glucose 6-phosphate <=> D-Fructose 6-phosphate (R13199, EC 5.3.1.9). Catalysed by glucose-6-phosphate isomerase: gpib (117444213), 117444904, 117444905.
  D-Fructose => D-Fructose 6-phosphate. ATP + D-Fructose <=> ADP + D-Fructose 6-phosphate (R00760, EC 2.7.1.1). Catalysed by hexokinase: 117439288, hk2, 117458971.
  D-Glucosamine => D-Glucosamine 6-phosphate. ATP + D-Glucosamine <=> ADP + D-Glucosamine 6-phosphate (R01961, EC 2.7.1.1). Catalysed by hexokinase: 117439288, hk2, 117458971.
  N-Acetyl-D-galactosamine => N-Acetyl-alpha-D-galactosamine 1-phosphate. N-Acetyl-D-galactosamine + ATP <=> N-Acetyl-alpha-D-galactosamine 1-phosphate + ADP (R08967, EC 2.7.1.157). Catalysed by N-acetylgalactosamine kinase: galk2 (117448559).

Modules complete in this genome:
  UDP-Glc biosynthesis, Glc => UDP-Glc (M00549)
  UDP-Gal biosynthesis, Gal => UDP-Gal (M00554)
  UDP-GlcNAc biosynthesis, eukaryotes, Fru-6P => UDP-GlcNAc (M00892)
  CMP-Neu5Ac/Neu5Gc biosynthesis, animals, UDP-GlcNAc => CMP-Neu5Ac => CMP-Neu5Gc (M00955)
  GDP-L-Fuc biosynthesis, GDP-Man => GDP-L-Fuc (M01016)
  UDP-GlcNAc biosynthesis, GlcNAc => UDP-GlcNAc (M01003)
  GDP-Man biosynthesis, Man => GDP-Man (M01015)
  GDP-Man biosynthesis, Fru-6P => GDP-Man (M01000)
